# De Novo Triacylglycerol Biosynthesis TG(i-21:0/21:0/10:0) (SMP0040998, PW041902)

Organism: Homo sapiens
Category: Metabolic

## Steps
1. NADH + Dihydroxyacetone phosphate + Hydrogen Ion => NAD + Glycerol 3-phosphate; enzyme: Glycerol-3-phosphate dehydrogenase [NAD(+)], cytoplasmic (GPD1)
2. Isoheneicosanoyl-CoA + Glycerol 3-phosphate => Coenzyme A + LPA(i-21:0/0:0); enzyme: Glycerol-3-phosphate acyltransferase 1, mitochondrial (GPAM)
3. Heneicosanoyl-CoA + LPA(i-21:0/0:0) => Coenzyme A + PA(i-21:0/21:0); enzyme: 1-acyl-sn-glycerol-3-phosphate acyltransferase alpha (AGPAT1)
4. PA(i-21:0/21:0) + Water => DG(i-21:0/21:0/0:0) + Phosphate; enzyme: Phosphatidate phosphatase LPIN1 (LPIN1)
5. DG(i-21:0/21:0/0:0) + Decanoyl-CoA => Coenzyme A + TG(i-21:0/21:0/10:0); enzyme: Diacylglycerol O-acyltransferase 1 (DGAT1)

## Linked pathways
Glycolysis via Dihydroxyacetone phosphate

## Proteins
Glycerol-3-phosphate acyltransferase 1, mitochondrial (GPAM, Q9HCL2); Glycerol-3-phosphate dehydrogenase [NAD(+)], cytoplasmic (GPD1, P21695); 1-acyl-sn-glycerol-3-phosphate acyltransferase alpha (AGPAT1, Q99943); Diacylglycerol O-acyltransferase 1 (DGAT1, O75907); Phosphatidate phosphatase LPIN1 (LPIN1, Q14693)

## Metabolites
Coenzyme A; DG(i-21:0/21:0/0:0); Decanoyl-CoA; Dihydroxyacetone phosphate; Glycerol 3-phosphate; Heneicosanoyl-CoA; Hydrogen Ion; Isoheneicosanoyl-CoA; LPA(i-21:0/0:0); NAD; NADH; PA(i-21:0/21:0); Phosphate; TG(i-21:0/21:0/10:0); Water

## Description
A triglyceride (TG, triacylglycerol, TAG, or triacylglyceride) is an ester derived from glycerol and three fatty acids. Triglycerides are the main constituents of body fat in humans and other animals, as well as vegetable fat. They are also present in the blood to enable the bidirectional transference of adipose fat and blood glucose from the liver, and are a major component of human skin oils. (Wikipedia) De novo biosynthesis of triglycerides is also known as the phosphatidic acid pathway, and it is mainly associated with the liver and adipose tissue. All membrane-localized enzymes are coloured dark green in the image. First, dihydroxyacetone phosphate (or glycerone phosphate) from glycolysis is used by the cytosolic enzyme glycerol-3-phosphate dehydrogenase [NAD(+)] to synthesize sn-glycerol 3-phosphate. Second, the mitochondrial outer membrane enzyme glycerol-3-phosphate acyltransferase esterifies an acyl-group to the sn-1 position of sn-glycerol 3-phosphate to form 1-acyl-sn-glycerol 3-phosphate (lysophosphatidic acid or LPA). The next three steps are localized to the endoplasmic reticulum membrane. The enzyme 1-acyl-sn-glycerol-3-phosphate acyltransferase converts LPA into phosphatidic acid (1,2-diacyl-sn-glycerol 3-phosphate) by esterifying an acyl-group to the sn-2 position of the glycerol backbone. Next, magnesium-dependent phosphatidate phosphatase catalyzes the conversion of phosphatidic acid into diacylglycerol. Last, the enzyme diacylglycerol O-acyltransferase synthesizes triacylglycerol from diacylglycerol and a fatty acyl-CoA.

## References
PMID 18238778, PMID 21873652, PMID 16214399, PMID 8944226, PMID 24549054, PMID 7772607, PMID 14702039, PMID 17974005